One subsystem of 626940.1115 (emmamglass/ProbioticsAndWomensHealth), a genome-scale metabolic model of Phascolarctobacterium succinatutens: 4 reactions and 4 genes.
The model file names no subsystems; reactions are grouped by the subsystem or pathway that their identifiers have in BiGG, VMH, KEGG or MetaCyc, so a group may be only a fragment of its pathway.
Gene identifiers with a prefix, such as pam:PANA_1376, appear to be sequence matches in KEGG and can belong to other species.

1. alkanesulfonate, reduced-FMN:oxygen oxidoreductase, EC 1.14.14.5
   Alkanesulfonate + O2 + FMNH2 <=> FMN + Sulfite + RCHO + H2O  (cytosol)
   Genes: pam:PANA_1376

2. Sulfite Reductase (Ferredoxin), EC 1.8.7.1
   6 H+ + Sulfite + 6 Reducedferredoxin <=> 3 H2O + H2S + 6 Oxidizedferredoxin  (cytosol)
   Genes: bprl:CL2_13300

3. 3'-Phospho-5'-Adenylyl Sulfate 3'-Phosphohydrolase, EC 3.1.3.7
   H2O + 3-phosphoadenylylsulfate => Phosphate + APS  (cytosol)
   Genes: cag:Cagg_3570 or pfac:PFJ30894_01572

4. L-Homocysteine Hydrogen-Sulfide-Lyase (Deaminating; 2-Oxobutanoate-Forming), EC 4.4.1.2
   H2O + Homocysteine => NH3 + H+ + 2-Oxobutyrate + H2S  (cytosol)

Subsystem: Sulfur metabolism